A KEGG organism pathway
Organism: Arsenophonus apicola aApi_AU (Prokaryotes > Bacteria > Enterobacteria > Arsenophonus)
Genes are placed on KEGG's reference pathway by orthology. The organism may not use every step.
Only part of this genome's gene assignments is listed here.

Reaction sequence 1
(1) Acetyl-[acyl-carrier protein] + Malonyl-[acyl-carrier protein] => Acetoacetyl-[acp]. Acetyl-[acyl-carrier protein] + Malonyl-[acyl-carrier protein] <=> Acetoacetyl-[acp] + CO2 + Acyl-carrier protein (R04355, EC 2.3.1.179, 2.3.1.41). Catalysed by 3-oxoacyl-[acyl-carrier-protein] synthase I: fabB (QG404_06155); 3-oxoacyl-[acyl-carrier-protein] synthase II: fabF (QG404_06995).
(2) Acetoacetyl-[acp] => (3R)-3-Hydroxybutanoyl-[acyl-carrier protein]. (3R)-3-Hydroxybutanoyl-[acyl-carrier protein] + NADP+ <=> Acetoacetyl-[acp] + NADPH + H+ (R04533, EC 1.1.1.100). Catalysed by 3-oxoacyl-[acyl-carrier protein] reductase: fabG (QG404_06985).
(3) (3R)-3-Hydroxybutanoyl-[acyl-carrier protein] => But-2-enoyl-[acyl-carrier protein]. (3R)-3-Hydroxybutanoyl-[acyl-carrier protein] <=> But-2-enoyl-[acyl-carrier protein] + H2O (R04428, EC 4.2.1.59). Catalysed by 3-hydroxyacyl-[acyl-carrier protein] dehydratase / trans-2-decenoyl-[acyl-carrier protein] isomerase: fabA (QG404_10105); 3-hydroxyacyl-[acyl-carrier-protein] dehydratase: fabZ (QG404_03800).
(4) But-2-enoyl-[acyl-carrier protein] => Butyryl-[acp]. Butyryl-[acp] + NAD+ <=> But-2-enoyl-[acyl-carrier protein] + NADH + H+ (R04429, EC 1.3.1.9). Catalysed by enoyl-[acyl-carrier protein] reductase I: fabI (QG404_08010). Alternatively: Butyryl-[acp] + NADP+ <=> But-2-enoyl-[acyl-carrier protein] + NADPH + H+ (R04430, EC 1.3.1.10). Catalysed by enoyl-[acyl-carrier protein] reductase I: fabI.
(5) Butyryl-[acp] + Malonyl-[acyl-carrier protein] => 3-Oxohexanoyl-[acp]. Butyryl-[acp] + Malonyl-[acyl-carrier protein] <=> 3-Oxohexanoyl-[acp] + CO2 + Acyl-carrier protein (R04952, EC 2.3.1.179, 2.3.1.41). Catalysed by 3-oxoacyl-[acyl-carrier-protein] synthase I: fabB; 3-oxoacyl-[acyl-carrier-protein] synthase II: fabF.
(6) 3-Oxohexanoyl-[acp] => (3R)-3-Hydroxyhexanoyl-[acyl-carrier protein]. (3R)-3-Hydroxyhexanoyl-[acyl-carrier protein] + NADP+ <=> 3-Oxohexanoyl-[acp] + NADPH + H+ (R04953, EC 1.1.1.100). Catalysed by 3-oxoacyl-[acyl-carrier protein] reductase: fabG.
(7) (3R)-3-Hydroxyhexanoyl-[acyl-carrier protein] => trans-Hex-2-enoyl-[acp]. (3R)-3-Hydroxyhexanoyl-[acyl-carrier protein] <=> trans-Hex-2-enoyl-[acp] + H2O (R04954, EC 4.2.1.59). Catalysed by 3-hydroxyacyl-[acyl-carrier protein] dehydratase / trans-2-decenoyl-[acyl-carrier protein] isomerase: fabA; 3-hydroxyacyl-[acyl-carrier-protein] dehydratase: fabZ.
(8) trans-Hex-2-enoyl-[acp] => Hexanoyl-[acp]. Hexanoyl-[acp] + NAD+ <=> trans-Hex-2-enoyl-[acp] + NADH + H+ (R04955, EC 1.3.1.9). Catalysed by enoyl-[acyl-carrier protein] reductase I: fabI. Alternatively: Hexanoyl-[acp] + NADP+ <=> trans-Hex-2-enoyl-[acp] + NADPH + H+ (R04956, EC 1.3.1.10). Catalysed by enoyl-[acyl-carrier protein] reductase I: fabI.
(9) Hexanoyl-[acp] + Malonyl-[acyl-carrier protein] => 3-Oxooctanoyl-[acp]. Hexanoyl-[acp] + Malonyl-[acyl-carrier protein] <=> 3-Oxooctanoyl-[acp] + CO2 + Acyl-carrier protein (R04957, EC 2.3.1.179, 2.3.1.41). Catalysed by 3-oxoacyl-[acyl-carrier-protein] synthase I: fabB; 3-oxoacyl-[acyl-carrier-protein] synthase II: fabF.
(10) 3-Oxooctanoyl-[acp] => (3R)-3-Hydroxyoctanoyl-[acyl-carrier protein]. (3R)-3-Hydroxyoctanoyl-[acyl-carrier protein] + NADP+ <=> 3-Oxooctanoyl-[acp] + NADPH + H+ (R04536, EC 1.1.1.100). Catalysed by 3-oxoacyl-[acyl-carrier protein] reductase: fabG.
(11) (3R)-3-Hydroxyoctanoyl-[acyl-carrier protein] => trans-Oct-2-enoyl-[acp]. (3R)-3-Hydroxyoctanoyl-[acyl-carrier protein] <=> trans-Oct-2-enoyl-[acp] + H2O (R04537, EC 4.2.1.59). Catalysed by 3-hydroxyacyl-[acyl-carrier protein] dehydratase / trans-2-decenoyl-[acyl-carrier protein] isomerase: fabA; 3-hydroxyacyl-[acyl-carrier-protein] dehydratase: fabZ.
(12) trans-Oct-2-enoyl-[acp] => Octanoyl-[acp]. Octanoyl-[acp] + NAD+ <=> trans-Oct-2-enoyl-[acp] + NADH + H+ (R04958, EC 1.3.1.9). Catalysed by enoyl-[acyl-carrier protein] reductase I: fabI. Alternatively: Octanoyl-[acp] + NADP+ <=> trans-Oct-2-enoyl-[acp] + NADPH + H+ (R04959, EC 1.3.1.10). Catalysed by enoyl-[acyl-carrier protein] reductase I: fabI.
(13) Octanoyl-[acp] + Malonyl-[acyl-carrier protein] => 3-Oxodecanoyl-[acp]. Octanoyl-[acp] + Malonyl-[acyl-carrier protein] <=> 3-Oxodecanoyl-[acp] + CO2 + Acyl-carrier protein (R04960, EC 2.3.1.179, 2.3.1.41). Catalysed by 3-oxoacyl-[acyl-carrier-protein] synthase I: fabB; 3-oxoacyl-[acyl-carrier-protein] synthase II: fabF.
(14) 3-Oxodecanoyl-[acp] => (3R)-3-Hydroxydecanoyl-[acyl-carrier protein]. (3R)-3-Hydroxydecanoyl-[acyl-carrier protein] + NADP+ <=> 3-Oxodecanoyl-[acp] + NADPH (R04534, EC 1.1.1.100). Catalysed by 3-oxoacyl-[acyl-carrier protein] reductase: fabG.
(15) (3R)-3-Hydroxydecanoyl-[acyl-carrier protein] => trans-Dec-2-enoyl-[acp]. (3R)-3-Hydroxydecanoyl-[acyl-carrier protein] <=> trans-Dec-2-enoyl-[acp] + H2O (R04535, EC 4.2.1.59). Catalysed by 3-hydroxyacyl-[acyl-carrier protein] dehydratase / trans-2-decenoyl-[acyl-carrier protein] isomerase: fabA; 3-hydroxyacyl-[acyl-carrier-protein] dehydratase: fabZ.
(16) trans-Dec-2-enoyl-[acp] => Decanoyl-[acp]. Decanoyl-[acp] + NAD+ <=> trans-Dec-2-enoyl-[acp] + NADH + H+ (R04961, EC 1.3.1.9). Catalysed by enoyl-[acyl-carrier protein] reductase I: fabI. Alternatively: Decanoyl-[acp] + NADP+ <=> trans-Dec-2-enoyl-[acp] + NADPH + H+ (R04962, EC 1.3.1.10). Catalysed by enoyl-[acyl-carrier protein] reductase I: fabI.
(17) Decanoyl-[acp] + Malonyl-[acyl-carrier protein] => 3-Oxododecanoyl-[acp]. Decanoyl-[acp] + Malonyl-[acyl-carrier protein] <=> 3-Oxododecanoyl-[acp] + CO2 + Acyl-carrier protein (R04963, EC 2.3.1.179, 2.3.1.41). Catalysed by 3-oxoacyl-[acyl-carrier-protein] synthase I: fabB; 3-oxoacyl-[acyl-carrier-protein] synthase II: fabF.
(18) 3-Oxododecanoyl-[acp] => (3R)-3-Hydroxydodecanoyl-[acyl-carrier protein]. (3R)-3-Hydroxydodecanoyl-[acyl-carrier protein] + NADP+ <=> 3-Oxododecanoyl-[acp] + NADPH + H+ (R04964, EC 1.1.1.100). Catalysed by 3-oxoacyl-[acyl-carrier protein] reductase: fabG.
(19) (3R)-3-Hydroxydodecanoyl-[acyl-carrier protein] => trans-Dodec-2-enoyl-[acp]. (3R)-3-Hydroxydodecanoyl-[acyl-carrier protein] <=> trans-Dodec-2-enoyl-[acp] + H2O (R04965, EC 4.2.1.59). Catalysed by 3-hydroxyacyl-[acyl-carrier protein] dehydratase / trans-2-decenoyl-[acyl-carrier protein] isomerase: fabA; 3-hydroxyacyl-[acyl-carrier-protein] dehydratase: fabZ.
(20) trans-Dodec-2-enoyl-[acp] => Dodecanoyl-[acyl-carrier protein]. Dodecanoyl-[acyl-carrier protein] + NAD+ <=> trans-Dodec-2-enoyl-[acp] + NADH + H+ (R04724, EC 1.3.1.9). Catalysed by enoyl-[acyl-carrier protein] reductase I: fabI. Alternatively: Dodecanoyl-[acyl-carrier protein] + NADP+ <=> trans-Dodec-2-enoyl-[acp] + NADPH + H+ (R04725, EC 1.3.1.10). Catalysed by enoyl-[acyl-carrier protein] reductase I: fabI.
(21) Dodecanoyl-[acyl-carrier protein] + Malonyl-[acyl-carrier protein] => 3-Oxotetradecanoyl-[acp]. Dodecanoyl-[acyl-carrier protein] + Malonyl-[acyl-carrier protein] <=> 3-Oxotetradecanoyl-[acp] + CO2 + Acyl-carrier protein (R04726, EC 2.3.1.179, 2.3.1.41). Catalysed by 3-oxoacyl-[acyl-carrier-protein] synthase I: fabB; 3-oxoacyl-[acyl-carrier-protein] synthase II: fabF.
(22) 3-Oxotetradecanoyl-[acp] => (3R)-3-Hydroxytetradecanoyl-[acyl-carrier protein]. (3R)-3-Hydroxytetradecanoyl-[acyl-carrier protein] + NADP+ <=> 3-Oxotetradecanoyl-[acp] + NADPH + H+ (R04566, EC 1.1.1.100). Catalysed by 3-oxoacyl-[acyl-carrier protein] reductase: fabG.
(23) (3R)-3-Hydroxytetradecanoyl-[acyl-carrier protein] => trans-Tetradec-2-enoyl-[acp]. (3R)-3-Hydroxytetradecanoyl-[acyl-carrier protein] <=> trans-Tetradec-2-enoyl-[acp] + H2O (R04568, EC 4.2.1.59). Catalysed by 3-hydroxyacyl-[acyl-carrier protein] dehydratase / trans-2-decenoyl-[acyl-carrier protein] isomerase: fabA; 3-hydroxyacyl-[acyl-carrier-protein] dehydratase: fabZ.
(24) trans-Tetradec-2-enoyl-[acp] => Tetradecanoyl-[acp]. Tetradecanoyl-[acp] + NAD+ <=> trans-Tetradec-2-enoyl-[acp] + NADH + H+ (R04966, EC 1.3.1.9). Catalysed by enoyl-[acyl-carrier protein] reductase I: fabI. Alternatively: Tetradecanoyl-[acp] + NADP+ <=> trans-Tetradec-2-enoyl-[acp] + NADPH + H+ (R04967, EC 1.3.1.10). Catalysed by enoyl-[acyl-carrier protein] reductase I: fabI.
(25) Tetradecanoyl-[acp] + Malonyl-[acyl-carrier protein] => 3-Oxohexadecanoyl-[acp]. Tetradecanoyl-[acp] + Malonyl-[acyl-carrier protein] <=> 3-Oxohexadecanoyl-[acp] + CO2 + Acyl-carrier protein (R04968, EC 2.3.1.179, 2.3.1.41). Catalysed by 3-oxoacyl-[acyl-carrier-protein] synthase I: fabB; 3-oxoacyl-[acyl-carrier-protein] synthase II: fabF.
(26) 3-Oxohexadecanoyl-[acp] => (3R)-3-Hydroxypalmitoyl-[acyl-carrier protein]. (3R)-3-Hydroxypalmitoyl-[acyl-carrier protein] + NADP+ <=> 3-Oxohexadecanoyl-[acp] + NADPH + H+ (R04543, EC 1.1.1.100). Catalysed by 3-oxoacyl-[acyl-carrier protein] reductase: fabG.
(27) (3R)-3-Hydroxypalmitoyl-[acyl-carrier protein] => trans-Hexadec-2-enoyl-[acp]. (3R)-3-Hydroxypalmitoyl-[acyl-carrier protein] <=> trans-Hexadec-2-enoyl-[acp] + H2O (R04544, EC 4.2.1.59). Catalysed by 3-hydroxyacyl-[acyl-carrier protein] dehydratase / trans-2-decenoyl-[acyl-carrier protein] isomerase: fabA; 3-hydroxyacyl-[acyl-carrier-protein] dehydratase: fabZ.
(28) trans-Hexadec-2-enoyl-[acp] => Hexadecanoyl-[acp]. Hexadecanoyl-[acp] + NAD+ <=> trans-Hexadec-2-enoyl-[acp] + NADH + H+ (R04969, EC 1.3.1.9). Catalysed by enoyl-[acyl-carrier protein] reductase I: fabI. Alternatively: Hexadecanoyl-[acp] + NADP+ <=> trans-Hexadec-2-enoyl-[acp] + NADPH + H+ (R04970, EC 1.3.1.10). Catalysed by enoyl-[acyl-carrier protein] reductase I: fabI.

Reaction sequence 2 (genes listed for only part of it)
(1) Palmitoyl-CoA => trans-Hexadec-2-enoyl-CoA. Palmitoyl-CoA + FAD <=> trans-Hexadec-2-enoyl-CoA + FADH2 (R01279, EC 1.3.99.-). Catalysed by acyl-CoA dehydrogenase: fadE (QG404_11250).
(2) trans-Hexadec-2-enoyl-CoA <=> (S)-3-Hydroxyhexadecanoyl-CoA. (S)-3-Hydroxyhexadecanoyl-CoA <=> trans-Hexadec-2-enoyl-CoA + H2O (R04738, EC 4.2.1.17). Catalysed by 3-hydroxyacyl-CoA dehydrogenase / enoyl-CoA hydratase / 3-hydroxybutyryl-CoA epimerase: fadJ (QG404_06110); 3-hydroxyacyl-CoA dehydrogenase / enoyl-CoA hydratase / 3-hydroxybutyryl-CoA epimerase / enoyl-CoA isomerase: fadB (QG404_12210).
(3) (S)-3-Hydroxyhexadecanoyl-CoA <=> 3-Oxopalmitoyl-CoA. (S)-3-Hydroxyhexadecanoyl-CoA + NAD+ <=> 3-Oxopalmitoyl-CoA + NADH + H+ (R04737, EC 1.1.1.35). Catalysed by 3-hydroxyacyl-CoA dehydrogenase / enoyl-CoA hydratase / 3-hydroxybutyryl-CoA epimerase: fadJ; 3-hydroxyacyl-CoA dehydrogenase / enoyl-CoA hydratase / 3-hydroxybutyryl-CoA epimerase / enoyl-CoA isomerase: fadB.
(4) 3-Oxopalmitoyl-CoA <=> Tetradecanoyl-CoA + Acetyl-CoA. Tetradecanoyl-CoA + Acetyl-CoA <=> CoA + 3-Oxopalmitoyl-CoA (R03991, EC 2.3.1.16). Catalysed by acetyl-CoA acyltransferase: fadI (QG404_06105), fadA (QG404_12215).
(5) Tetradecanoyl-CoA => trans-Tetradec-2-enoyl-CoA. Tetradecanoyl-CoA + FAD <=> trans-Tetradec-2-enoyl-CoA + FADH2 (R03990, EC 1.3.99.-). Catalysed by acyl-CoA dehydrogenase: fadE.
(6) trans-Tetradec-2-enoyl-CoA <=> (S)-3-Hydroxytetradecanoyl-CoA. (S)-3-Hydroxytetradecanoyl-CoA <=> trans-Tetradec-2-enoyl-CoA + H2O (R04740, EC 4.2.1.17). Catalysed by 3-hydroxyacyl-CoA dehydrogenase / enoyl-CoA hydratase / 3-hydroxybutyryl-CoA epimerase: fadJ; 3-hydroxyacyl-CoA dehydrogenase / enoyl-CoA hydratase / 3-hydroxybutyryl-CoA epimerase / enoyl-CoA isomerase: fadB.
(7) (S)-3-Hydroxytetradecanoyl-CoA <=> 3-Oxotetradecanoyl-CoA. (S)-3-Hydroxytetradecanoyl-CoA + NAD+ <=> 3-Oxotetradecanoyl-CoA + NADH (R04739, EC 1.1.1.35). Catalysed by 3-hydroxyacyl-CoA dehydrogenase / enoyl-CoA hydratase / 3-hydroxybutyryl-CoA epimerase: fadJ; 3-hydroxyacyl-CoA dehydrogenase / enoyl-CoA hydratase / 3-hydroxybutyryl-CoA epimerase / enoyl-CoA isomerase: fadB.
(8) 3-Oxotetradecanoyl-CoA <=> Lauroyl-CoA + Acetyl-CoA. Lauroyl-CoA + Acetyl-CoA <=> CoA + 3-Oxotetradecanoyl-CoA (R03858, EC 2.3.1.16). Catalysed by acetyl-CoA acyltransferase: fadI, fadA.
(9) Lauroyl-CoA => 2-trans-Dodecenoyl-CoA. Lauroyl-CoA + FAD <=> 2-trans-Dodecenoyl-CoA + FADH2 (R03857, EC 1.3.99.-). Catalysed by acyl-CoA dehydrogenase: fadE.
(10) 2-trans-Dodecenoyl-CoA <=> (S)-3-Hydroxydodecanoyl-CoA. (S)-3-Hydroxydodecanoyl-CoA <=> 2-trans-Dodecenoyl-CoA + H2O (R04170, EC 4.2.1.17). Catalysed by 3-hydroxyacyl-CoA dehydrogenase / enoyl-CoA hydratase / 3-hydroxybutyryl-CoA epimerase: fadJ; 3-hydroxyacyl-CoA dehydrogenase / enoyl-CoA hydratase / 3-hydroxybutyryl-CoA epimerase / enoyl-CoA isomerase: fadB.
(11) (S)-3-Hydroxydodecanoyl-CoA <=> 3-Oxododecanoyl-CoA. (S)-3-Hydroxydodecanoyl-CoA + NAD+ <=> 3-Oxododecanoyl-CoA + NADH + H+ (R04741, EC 1.1.1.35). Catalysed by 3-hydroxyacyl-CoA dehydrogenase / enoyl-CoA hydratase / 3-hydroxybutyryl-CoA epimerase: fadJ; 3-hydroxyacyl-CoA dehydrogenase / enoyl-CoA hydratase / 3-hydroxybutyryl-CoA epimerase / enoyl-CoA isomerase: fadB.
(12) 3-Oxododecanoyl-CoA <=> Decanoyl-CoA + Acetyl-CoA. Decanoyl-CoA + Acetyl-CoA <=> CoA + 3-Oxododecanoyl-CoA (R04742, EC 2.3.1.16). Catalysed by acetyl-CoA acyltransferase: fadI, fadA.
(13) Decanoyl-CoA => trans-Dec-2-enoyl-CoA. Decanoyl-CoA + FAD <=> trans-Dec-2-enoyl-CoA + FADH2 (R04754, EC 1.3.99.-). Catalysed by acyl-CoA dehydrogenase: fadE.
(14) trans-Dec-2-enoyl-CoA <=> (S)-Hydroxydecanoyl-CoA. (S)-Hydroxydecanoyl-CoA <=> trans-Dec-2-enoyl-CoA + H2O (R04744, EC 4.2.1.17). Catalysed by 3-hydroxyacyl-CoA dehydrogenase / enoyl-CoA hydratase / 3-hydroxybutyryl-CoA epimerase: fadJ; 3-hydroxyacyl-CoA dehydrogenase / enoyl-CoA hydratase / 3-hydroxybutyryl-CoA epimerase / enoyl-CoA isomerase: fadB.
(15) (S)-Hydroxydecanoyl-CoA <=> 3-Oxodecanoyl-CoA. Reaction R04743.
(16) 3-Oxodecanoyl-CoA <=> Octanoyl-CoA + Acetyl-CoA. Octanoyl-CoA + Acetyl-CoA <=> CoA + 3-Oxodecanoyl-CoA (R03778, EC 2.3.1.16). Catalysed by acetyl-CoA acyltransferase: fadI, fadA.
(17) Octanoyl-CoA => trans-Oct-2-enoyl-CoA. Octanoyl-CoA + FAD <=> trans-Oct-2-enoyl-CoA + FADH2 (R03777, EC 1.3.99.-). Catalysed by acyl-CoA dehydrogenase: fadE.
(18) trans-Oct-2-enoyl-CoA <=> (S)-3-Hydroxyoctanoyl-CoA. (S)-3-Hydroxyoctanoyl-CoA <=> trans-Oct-2-enoyl-CoA + H2O (R04746, EC 4.2.1.17). Catalysed by 3-hydroxyacyl-CoA dehydrogenase / enoyl-CoA hydratase / 3-hydroxybutyryl-CoA epimerase: fadJ; 3-hydroxyacyl-CoA dehydrogenase / enoyl-CoA hydratase / 3-hydroxybutyryl-CoA epimerase / enoyl-CoA isomerase: fadB.
(19) (S)-3-Hydroxyoctanoyl-CoA <=> 3-Oxooctanoyl-CoA. (S)-3-Hydroxyoctanoyl-CoA + NAD+ <=> 3-Oxooctanoyl-CoA + NADH + H+ (R04745, EC 1.1.1.35). Catalysed by 3-hydroxyacyl-CoA dehydrogenase / enoyl-CoA hydratase / 3-hydroxybutyryl-CoA epimerase: fadJ; 3-hydroxyacyl-CoA dehydrogenase / enoyl-CoA hydratase / 3-hydroxybutyryl-CoA epimerase / enoyl-CoA isomerase: fadB.
(20) 3-Oxooctanoyl-CoA <=> Hexanoyl-CoA + Acetyl-CoA. Hexanoyl-CoA + Acetyl-CoA <=> CoA + 3-Oxooctanoyl-CoA (R04747, EC 2.3.1.16). Catalysed by acetyl-CoA acyltransferase: fadI, fadA.
(21) Hexanoyl-CoA => trans-Hex-2-enoyl-CoA. Hexanoyl-CoA + FAD <=> trans-Hex-2-enoyl-CoA + FADH2 (R04751, EC 1.3.99.-). Catalysed by acyl-CoA dehydrogenase: fadE.
(22) trans-Hex-2-enoyl-CoA <=> (S)-Hydroxyhexanoyl-CoA. (S)-Hydroxyhexanoyl-CoA <=> trans-Hex-2-enoyl-CoA + H2O (R04749, EC 4.2.1.17). Catalysed by 3-hydroxyacyl-CoA dehydrogenase / enoyl-CoA hydratase / 3-hydroxybutyryl-CoA epimerase: fadJ; 3-hydroxyacyl-CoA dehydrogenase / enoyl-CoA hydratase / 3-hydroxybutyryl-CoA epimerase / enoyl-CoA isomerase: fadB.
(23) (S)-Hydroxyhexanoyl-CoA <=> 3-Oxohexanoyl-CoA. (S)-Hydroxyhexanoyl-CoA + NAD+ <=> 3-Oxohexanoyl-CoA + NADH + H+ (R04748, EC 1.1.1.35). Catalysed by 3-hydroxyacyl-CoA dehydrogenase / enoyl-CoA hydratase / 3-hydroxybutyryl-CoA epimerase: fadJ; 3-hydroxyacyl-CoA dehydrogenase / enoyl-CoA hydratase / 3-hydroxybutyryl-CoA epimerase / enoyl-CoA isomerase: fadB.
(24) 3-Oxohexanoyl-CoA <=> Butanoyl-CoA + Acetyl-CoA. Acetyl-CoA + Butanoyl-CoA <=> CoA + 3-Oxohexanoyl-CoA (R01177, EC 2.3.1.16). Catalysed by acetyl-CoA acyltransferase: fadI, fadA.
(25) Butanoyl-CoA <=> Crotonoyl-CoA. Butanoyl-CoA + FAD <=> FADH2 + Crotonoyl-CoA (R01175, EC 1.3.99.-). Catalysed by acyl-CoA dehydrogenase: fadE.
(26) Crotonoyl-CoA <=> (S)-3-Hydroxybutanoyl-CoA. (S)-3-Hydroxybutanoyl-CoA <=> Crotonoyl-CoA + H2O (R03026, EC 4.2.1.17). Catalysed by 3-hydroxyacyl-CoA dehydrogenase / enoyl-CoA hydratase / 3-hydroxybutyryl-CoA epimerase: fadJ; 3-hydroxyacyl-CoA dehydrogenase / enoyl-CoA hydratase / 3-hydroxybutyryl-CoA epimerase / enoyl-CoA isomerase: fadB.
(27) (S)-3-Hydroxybutanoyl-CoA <=> Acetoacetyl-CoA. (S)-3-Hydroxybutanoyl-CoA + NAD+ <=> Acetoacetyl-CoA + NADH + H+ (R01975, EC 1.1.1.35). Catalysed by 3-hydroxyacyl-CoA dehydrogenase / enoyl-CoA hydratase / 3-hydroxybutyryl-CoA epimerase: fadJ; 3-hydroxyacyl-CoA dehydrogenase / enoyl-CoA hydratase / 3-hydroxybutyryl-CoA epimerase / enoyl-CoA isomerase: fadB.
(28) Acetoacetyl-CoA <=> Acetyl-CoA. 2 Acetyl-CoA <=> CoA + Acetoacetyl-CoA (R00238, EC 2.3.1.16). Catalysed by acetyl-CoA acyltransferase: fadI, fadA.

Reaction sequence 3 (genes listed for only part of it)
(1) Acetyl-CoA => Malonyl-CoA. ATP + Acetyl-CoA + HCO3- <=> ADP + Orthophosphate + Malonyl-CoA (R00742, EC 6.4.1.2). Catalysed by acetyl-CoA carboxylase, biotin carboxylase subunit: accC (QG404_13325); acetyl-CoA carboxylase carboxyl transferase subunit alpha: accA (QG404_03825); acetyl-CoA carboxylase carboxyl transferase subunit beta: accD (QG404_06190); acetyl-CoA carboxylase biotin carboxyl carrier protein: accB (QG404_13320).
(2) Malonyl-CoA => Malonyl-[acyl-carrier protein]. Malonyl-CoA + Acyl-carrier protein <=> CoA + Malonyl-[acyl-carrier protein] (R01626, EC 2.3.1.39). Catalysed by [acyl-carrier-protein] S-malonyltransferase: fabD (QG404_06980).
(3) From the substrate of step 1: Acetyl-CoA => Acetyl-[acyl-carrier protein]. Reaction R01624.
(4) Acetyl-[acyl-carrier protein] + Malonyl-[acyl-carrier protein] => Acetoacetyl-[acp]. Reaction R04355 (fabB, fabF), as in step 1 of reaction sequence 1.
  Alternative to steps 3-4: Acetyl-CoA + Malonyl-[acyl-carrier protein] => Acetoacetyl-[acp]. Acetyl-CoA + Malonyl-[acyl-carrier protein] <=> Acetoacetyl-[acp] + CoA + CO2 (R10707, EC 2.3.1.180). Catalysed by 3-oxoacyl-[acyl-carrier-protein] synthase III: QG404_06975, QG404_08860.

Further reactions
  Hexadecanoic acid => Palmitoyl-CoA. ATP + Hexadecanoic acid + CoA <=> AMP + Palmitoyl-CoA + Diphosphate (R01280, EC 6.2.1.3). Catalysed by long-chain-fatty-acid---CoA ligase: QG404_04880, fadD (QG404_08690).
  Hexadecanoyl-[acp] => 3-Oxostearoyl-[acp]. Hexadecanoyl-[acp] + Malonyl-[acyl-carrier protein] <=> 3-Oxostearoyl-[acp] + Acyl-carrier protein + CO2 (R07762, EC 2.3.1.179, 2.3.1.41). Catalysed by 3-oxoacyl-[acyl-carrier-protein] synthase I: fabB; 3-oxoacyl-[acyl-carrier-protein] synthase II: fabF.
  3-Oxostearoyl-[acp] => (3R)-3-Hydroxyoctadecanoyl-[acyl-carrier protein]. 3-Oxostearoyl-[acp] + NADPH + H+ <=> (3R)-3-Hydroxyoctadecanoyl-[acyl-carrier protein] + NADP+ (R07763, EC 1.1.1.100). Catalysed by 3-oxoacyl-[acyl-carrier protein] reductase: fabG.
  (3R)-3-Hydroxyoctadecanoyl-[acyl-carrier protein] => (2E)-Octadecenoyl-[acp]. (3R)-3-Hydroxyoctadecanoyl-[acyl-carrier protein] <=> (2E)-Octadecenoyl-[acp] + H2O (R07764, EC 2.3.1.-, 4.2.1.-). Catalysed by 3-hydroxyacyl-[acyl-carrier-protein] dehydratase: fabZ.
  (2E)-Octadecenoyl-[acp] => Octadecanoyl-[acyl-carrier protein]. (2E)-Octadecenoyl-[acp] + NADH + H+ <=> Octadecanoyl-[acyl-carrier protein] + NAD+ (R07765, EC 1.3.1.9). Catalysed by enoyl-[acyl-carrier protein] reductase I: fabI.

Name of this pathway: Fatty acid metabolism - Arsenophonus apicola aApi_AU
KEGG pathway aapc01212
Class: Pathway map

Modules complete in this genome
  beta-Oxidation, acyl-CoA synthesis (M00086)
  Fatty acid biosynthesis, initiation (M00082)
  Fatty acid biosynthesis, elongation (M00083)
  beta-Oxidation (M00087)
